A KEGG organism pathway
Organism: Mycoplasma mycoides subsp. capri LC 95010 (Prokaryotes > Bacteria > Mycoplasmatota > Mycoplasma)
Genes are placed on KEGG's reference pathway by orthology. The organism may not use every step.

Interactions and regulation (reference wiring, genes placed by orthology)
Key: -> activation, -| inhibition, => induced expression, =| repressed expression, --- binding, -+- dissociation, ..> indirect effect, -/- lost interaction, ... state change.
ptsI -> ptsH (phosphorylation)
ptsH -> ptsG; nagE; the complex of MLC_8580 [malX]/MLC_8590 [malX] + ptsG; scrA; the complex of treP + ptsG; the complex of scrA + ptsG; mtlF/mtlA; the complex of MLC_3760 [ulaB] + pts (phosphorylation)
ptsG is linked to D-Glucose 6-phosphate (relation type not given)
nagE is linked to N-Acetyl-D-glucosamine 6-phosphate (relation type not given)
The complex of MLC_8580 [malX]/MLC_8590 [malX] + ptsG is linked to Maltose 6'-phosphate/D-Glucose 6-phosphate (relation type not given)
scrA is linked to Sucrose 6-phosphate (relation type not given)
ptsG is linked to Arbutin 6-phosphate/Salicin 6-phosphate/6-Phospho-beta-D-glucosyl-(1,4)-D-glucose (relation type not given)
The complex of scrA + ptsG is linked to N-Acetylmuramic acid 6-phosphate (relation type not given)
The complex of treP + ptsG is linked to alpha,alpha'-Trehalose 6-phosphate (relation type not given)
mtlF/mtlA is linked to D-Mannitol 1-phosphate (relation type not given)
The complex of MLC_3760 [ulaB] + pts is linked to L-Ascorbate 6-phosphate (relation type not given)
ptsH -> fruA (phosphorylation)
D-Glucose is linked to ptsG (relation type not given)
fruK/fruB is linked to beta-D-Fructose 1,6-bisphosphate (relation type not given)
N-Acetyl-D-glucosamine is linked to nagE (relation type not given)
Maltose/D-Glucose is linked to the complex of MLC_8580 [malX]/MLC_8590 [malX] + ptsG (relation type not given)
Sucrose is linked to scrA (relation type not given)
Arbutin/Salicin/Cellobiose is linked to ptsG (relation type not given)
alpha,alpha-Trehalose is linked to the complex of treP + ptsG (relation type not given)
N-Acetylmuramate is linked to the complex of scrA + ptsG (relation type not given)
Mannitol is linked to mtlF/mtlA (relation type not given)
Ascorbate is linked to the complex of MLC_3760 [ulaB] + pts (relation type not given)

Genes
ptsI (MLC_2640): Phosphoenolpyruvate protein phosphotransferase [K08483; EC 2.7.3.9]
ptsH (MLC_7160): Phosphocarrier protein HPr [K02784]
ptsG (MLC_2630): Phosphotransferase system PTS, glucose specific IIABC component [K02777; EC 2.7.1.-]
ptsG (MLC_7890): Phosphotransferase system PTS, glucose specificIIBC component [K02779; EC 2.7.1.199]
nagE (MLC_1170): Phosphotransferase system PTS,N acetylglucosamine specific IIBC component [K02804; EC 2.7.1.193]
MLC_8580: Phosphotransferase system PTS, EIIB component [K02791; EC 2.7.1.199, 2.7.1.208]
MLC_8590: Phosphotransferase system PTS, IIBC components [K02791; EC 2.7.1.199, 2.7.1.208]
PtsG (MLC_1440): Phosphotransferase system PTS, EIIBC component [K20108; EC 2.7.1.208]
scrA (MLC_6020): Phosphotransferase system PTS, sucrose specificEIIBC component [K02810; EC 2.7.1.211]
treP (MLC_6990): Phosphotransferase system PTS,trehalose specific IIBC component [K02819; EC 2.7.1.201]
scrA (MLC_2870): Phosphotransferase system PTS, sucrose specific EIIBC component [K11192; EC 2.7.1.192]
mtlF (MLC_0180): Phosphotransferase system PTS,Mannitol Permease IIA Component [K02798; EC 2.7.1.197]
mtlA (MLC_0200): Phosphotransferase system PTS,Mannitol Permease IIBC Component [K02800; EC 2.7.1.197]
pts (MLC_3750): Phosphotransferase system PTS, IIA component [K02821; EC 2.7.1.194]
MLC_3760: Conserved hypothetical protein, predicted transport protein [K02822, K03475; EC 2.7.1.194]
fruA (MLC_3140): Phosphotransferase system PTS,fructose specific enzyme IIABC component [K02770; EC 2.7.1.202]
fruA (MLC_7540): Phosphotransferase system PTS,fructose specific IIBC component [K02770; EC 2.7.1.202]
fruA (MLC_7690): Phosphotransferase system PTS,fructose specific IIA component [K02768; EC 2.7.1.202]
fruK (MLC_6030): 1 phosphofructokinase [K00882; EC 2.7.1.56]
fruB (MLC_7550): 1 phosphofructokinase [K00882; EC 2.7.1.56]

The pathway described above: Phosphotransferase system (PTS) - Mycoplasma mycoides subsp. capri LC 95010
KEGG pathway mml02060
Class: Environmental Information Processing > Membrane transport

The phosphoenolpyruvate (PEP)-dependent phosphotransferase system (PTS) is a major mechanism used by bacteria for uptake of carbohydrates, particularly hexoses, hexitols, and disaccharides, where the source of energy is from PEP. The PTS consists of two general components, enzyme I (EI) and histidine phosphocarrier protein (HPr), and of membrane-bound sugar specific permeases (enzymes II). Each enzyme II (EII) complex consists of one or two hydrophobic integral membrane domains (domains C and D) and two hydrophilic domains (domains A and B). EII complexes may exist as distinct proteins or as a single multidomain protein. The PTS catalyzes the uptake of carbohydrates and their conversion into their respective phosphoesters during transport. There are four successive phosphoryl transfers in the PTS. Initial autophosphorylation of EI, using PEP as a substrate, is followed by transfer of the phosphoryl group from EI to HPr. EIIA catalyzes the self-phosphoryl transfer from HPr after which the phosphoryl group is transferred to histidine or cysteine residues of EIIB. The sugar is transported through the membrane-bound EIIC and is phosphorylated by the appropriate sugar-specific EIIB.
